Respiratory Complex I in an organism or community that the file does not name
Subsystem of AAA027L17Balanced (celawson87/reverseEcology), a genome-scale metabolic model of an organism or community that the file does not name. It holds 4 reactions and 26 genes.

reaction | equation | compartment | EC | gene rule | PMID
rxn10122: NADH dehydrogenase (ubiquinone-8 & 3.5 protons) | 4.5 H+ [cytoplasm] + NADH [cytoplasm] + Ubiquinone-8 [cytoplasm] <-> NAD [cytoplasm] + 3.5 H+ [extracellular] + Ubiquinol-8 [cytoplasm] | several | 1.6.5.3 | (AAA027L17_AnnotatedGenome.CDS.2008 or AAA027L17_AnnotatedGenome.CDS.1994) and (AAA027L17_AnnotatedGenome.CDS.2009 or AAA027L17_AnnotatedGenome.CDS.1995) and (AAA027L17_AnnotatedGenome.CDS.1993 or AAA027L17_AnnotatedGenome.CDS.2007) and (AAA027L17_AnnotatedGenome.CDS.2011 or AAA027L17_AnnotatedGenome.CDS.1997) and AAA027L17_AnnotatedGenome.CDS.1988 and (AAA027L17_AnnotatedGenome.CDS.1991 or AAA027L17_AnnotatedGenome.CDS.2005) and (AAA027L17_AnnotatedGenome.CDS.949 or AAA027L17_AnnotatedGenome.CDS.1985) and (AAA027L17_AnnotatedGenome.CDS.1992 or AAA027L17_AnnotatedGenome.CDS.2006) and (AAA027L17_AnnotatedGenome.CDS.2010 or AAA027L17_AnnotatedGenome.CDS.1996) and AAA027L17_AnnotatedGenome.CDS.1989 and AAA027L17_AnnotatedGenome.CDS.1990 and (AAA027L17_AnnotatedGenome.CDS.1986 or AAA027L17_AnnotatedGenome.CDS.2003) and (AAA027L17_AnnotatedGenome.CDS.1984 or AAA027L17_AnnotatedGenome.CDS.2001) and (AAA027L17_AnnotatedGenome.CDS.1987 or AAA027L17_AnnotatedGenome.CDS.2004) | -
rxn08976: NADH dehydrogenase (demethylmenaquinone-8 & 0 protons) | H+ + NADH + 2-Demethylmenaquinone 8 -> NAD + 2-Demethylmenaquinol 8 | cytoplasm | 1.6.5.3 | AAA027L17_AnnotatedGenome.CDS.1479 | -
rxn08975: NADH dehydrogenase (ubiquinone-8 ) | H+ + NADH + Ubiquinone-8 -> NAD + Ubiquinol-8 | cytoplasm | 1.6.5.3 | AAA027L17_AnnotatedGenome.CDS.1479 | -
rxn08971: NADH dehydrogenase (menaquinone-8 & 0 protons) | H+ + NADH + Menaquinone 8 -> NAD + Menaquinol 8 | cytoplasm | 1.6.5.3 | AAA027L17_AnnotatedGenome.CDS.1479 | -